Tyrosine metabolism in Akkermansia muciniphila ATCC BAA 835
Subsystem of AGORA2 Akkermansia muciniphila ATCC BAA 835, a genome-scale metabolic model of Akkermansia muciniphila ATCC BAA 835, version 2.01. It holds 7 reactions and 7 genes.

1. 5 carboxy 2 oxohept 3 enedioate decarboxylation (5C2O3EDDC), EC 4.1.1.68
   5-Carboxy-2-oxohept-3-enedioate + H+ → 2-Hydroxyhepta-2-4-dienedioate + CO2  (cytosol)
   Genes: 349741.23.peg.80

2. 2-hydroxyhepta-2,4-diene-1,7-dioate isomerase (HHDDI), EC 4.1.1.68
   2-Hydroxyhepta-2-4-dienedioate ⇌ 2-Oxohept-3-ene-1,7-dioate  (cytosol)
   Genes: 349741.23.peg.80

3. Arogenate dehydrogenase (NAD+) (L_AROND), EC 1.3.1.43
   L-Arogenate + NAD+ ⇌ CO2 + NADH + L-tyrosine  (cytosol)
   Genes: 349741.6.382_24.peg

4. 2-iminoacetate synthase (2IMZS)
   S-Adenosyl-L-methionine + NADPH + L-tyrosine ⇌ 5-Deoxyadenosine + H+ + Iminoglycine + L-methionine + NADP+ + p-Cresol  (cytosol)
   Genes: 349741.6.1265.peg

5. Tyrosine Transaminase (TYRTA), EC 2.6.1.1, 2.6.1.5, 2.6.1.57, 2.6.1.9
   2-Oxoglutarate + L-tyrosine ⇌ 3-(4-hydroxyphenyl)pyruvate + L-glutamate  (cytosol)
   Genes: 349741.6.1805_21.peg or 349741.6.1984_20.peg or 349741.6.2449_17.peg

6. prephenate dehydrogenase (PPND), EC 1.3.1.12
   NAD+ + Prephenate → 3-(4-hydroxyphenyl)pyruvate + CO2 + NADH  (cytosol)
   Genes: 349741.6.382_24.peg

7. PrephenateNADP+ oxidoreductase(decarboxylating) (PPND2), EC 1.3.1.13
   NADP+ + Prephenate → 3-(4-hydroxyphenyl)pyruvate + CO2 + NADPH  (cytosol)
   Genes: 349741.23.peg.390